beta-Lactam resistance - Paenibacillus sp. URB8-2
KEGG pathway paub01501
Organism: Paenibacillus sp. URB8-2 (Prokaryotes > Bacteria > Bacilli > Paenibacillus)
The steps and any description are KEGG's general ones. This genome's genes are matched to them by orthology.
Only part of this genome's gene assignments is listed here.
Class: Human Diseases > Drug resistance: antimicrobial

## Interactions and regulation (reference wiring, genes placed by orthology)
  beta-Lactam antibiotics inhibits PUR_23660 [pbp1b] and PUR_48430 [abcA].
  beta-Lactam antibiotics indirectly activates oppA_2 group (oppA_2, oppB_2, oppC_2, oppD, oppF).
  oppA_2 group indirectly activates PUR_16580 [nagZ].

## Genes
  PUR_16580: beta-N-acetylhexosaminidase [K01207; EC 3.2.1.52]
  PUR_23660: penicillin-binding protein 1B [K03693]
  oppF (PUR_36750): oligopeptide transport system ATP-binding protein [K10823]
  oppA_2 (PUR_36790): oligopeptide transport system substrate-binding protein [K15580]
  oppB_2 (PUR_36780): oligopeptide transport system permease protein [K15581]
  oppC_2 (PUR_36770): oligopeptide transport system permease protein [K15582]
  oppD (PUR_36760): oligopeptide transport system ATP-binding protein [K15583]
  PUR_48430: ATP-binding cassette, subfamily B, bacterial AbcA/BmrA [K18104; EC 7.6.2.2]
